Path2Models BMID000000140955: Glutathione metabolism
Organism: Leptotrichia buccalis (strain ATCC 14201 / DSM 1135 / JCM 12969 / NCTC 10249)
6 reactions and 4 genes.
The model assigns no subsystems; reactions are grouped by the KEGG pathway of their KEGG reaction, so a group may be only a fragment of its pathway. Arrows are two-way because the pipeline did not curate directions.

- H(+) + 5'-S-methyl-5'-thioadenosine + spermine(4+) <=> spermidine(3+) + S-adenosylmethioninaminium in the intracellular. S-adenosylmethioninamine:spermidine 3-aminopropyltransferase (EC 2.5.1.16, 2.5.1.22), encoded by Lebu_1824.
- H(+) + spermidine(3+) + 5'-S-methyl-5'-thioadenosine <=> putrescine + S-adenosylmethioninaminium in the intracellular. S-adenosylmethioninamine:putrescine 3-aminopropyltransferase (EC 2.5.1.16), encoded by Lebu_1824 or MetaCyc_GHCR_1855_MONOMER.
- H(+) + 5'-S-methyl-5'-thioadenosine + aminopropylcadaverine <=> S-adenosylmethioninaminium + cadaverine in the intracellular. S-adenosylmethioninamine:cadaverine 3-aminopropyltransferase (EC 2.5.1.16), encoded by Lebu_1824.
- H2O + L-cysteinylglycine <=> glycine + L-cysteine zwitterion in the intracellular. L-cysteinylglycine dipeptidase (EC 3.4.11.1, 3.4.11.2, 3.4.11.23, 3.4.13.-, 3.4.13.18, 3.4.13.3), encoded by Lebu_0991.
- H2O + R-S-Cysteinylglycine <=> S-alkyl-L-cysteine + glycine in the intracellular. R04951 (EC 3.4.11.1, 3.4.11.2, 3.4.11.23, 3.4.13.-), encoded by Lebu_0991.
- CO(2) + 2-oxoglutarate + NADPH <=> NADP(+) + isocitrate(3-) in the intracellular. Isocitrate:NADP+ oxidoreductase (decarboxylating) (EC 1.1.1.42), encoded by Lebu_1446.